585538.3 (emmamglass/PATHGENN): Cysteine and methionine metabolism
Organism: Helicobacter pylori 83
19 reactions and 23 genes.
The model file names no subsystems; reactions are grouped by the subsystem or pathway that their identifiers have in BiGG, VMH, KEGG or MetaCyc, so a group may be only a fragment of its pathway.
Gene identifiers with a prefix, such as aae:aq_2114, appear to be sequence matches in KEGG and can belong to other species.

reaction | equation | compartment | EC | gene rule | PMID
rxn03057_c: 5-Methylthio-5-deoxy-D-ribose-1-phosphate ketol-isomerase | methylthioribose-1-phosphate <-> methylthioribulose-1-phosphate | cytosol | 5.3.1.23 | aae:aq_2114 | -
rxn00426_c: L-Serine hydro-lyase (deaminating) | L-Serine <-> Dehydroalanine + H2O | cytosol | 4.3.1.17 | hpx:HMPREF0462_0186 | -
rxn01735_c: L-Cystine L-Cysteine-Lyase (Deaminating) | L-Cystine + H2O <-> Thiocysteine + NH3 + Pyruvate | cytosol | 4.4.1.1, 4.4.1.8 | hpx:HMPREF0462_0161 | -
rxn30634_c: Beta-cystathionase | (2R)-2-azaniumyl-4-{[(2R)-2-azaniumyl-2-carboxylatoethyl]sulfanyl}butanoate + H2O -> NH3 + Pyruvate + Homocysteine | cytosol | 4.4.1.8 | hpx:HMPREF0462_0161 | -
rxn35345_c: 5-Methyltetrahydrofolate:L-homocysteine S-methyltransferase | Homocysteine + 5-Methyltetrahydrofolate <-> L-Methionine + Tetrahydrofolate | cytosol | 2.1.1.13 | daa:AKL17_2636 | -
rxn28979_c: Methionine Adenosyltransferase | H2O + ATP + L-Methionine -> Phosphate + PPi + S-Adenosyl-L-methionine + H+ | cytosol | 2.5.1.6 | hpz:HPKB_0205 | -
rxn35283_c: DNA (cytosine-5-)-methyltransferase | DNA cytosine + S-Adenosyl-L-methionine <-> DNA 5-methylcytosine + S-Adenosyl-homocysteine + H+ | cytosol | 2.1.1.37 | leq:BCB68_09495 or hpx:HMPREF0462_1555 or hpx:HMPREF0462_1132 or ank:AnaeK_3948 or echg:FY206_05140 or gle:CJD39_08640 or hpx:HMPREF0462_0065 or aarg:Aargi30884_20100 or hpx:HMPREF0462_0748 or mbh:MMB_0688 or sgq:SGLAD_v1c04160 | -
rxn00143_c: S-Adenosyl-L-homocysteine homocysteinylribohydrolase | H2O + S-Adenosyl-homocysteine <-> S-Ribosylhomocysteine + Adenine | cytosol | 3.2.2.9 | hpx:HMPREF0462_0142 | -
rxn30734_c: 5'-methylthioadenosine nucleosidase | 5-Methylthioadenosine + H2O <-> 5-Methylthio-D-ribose + Adenine | cytosol | 3.2.2.16, 3.2.2.9 | hpx:HMPREF0462_0142 | -
rxn14169_c: S-(5-deoxy-D-ribos-5-yl)-L-homocysteine homocysteine-lyase[(4S)-4,5-dihydroxypentan-2,3-dione-forming] | S-Ribosylhomocysteine -> N-(3-Oxododecanoyl)homoserine lactone + Homocysteine | cytosol | 4.4.1.21 | hpx:HMPREF0462_0160 | -
rxn32249_c: 2-keto-4-methylthiobutyrate transamination | 4-methylthio 2-oxobutyrate + L-Glutamate <-> 2-Oxoglutarate + L-Methionine | cytosol | 2.6.1.5, 2.6.1.57 | mdv:C5Q96_00430 | -
rxn33740_c: L-Cysteate:2-oxoglutarate aminotransferase | L-Cysteate + 2-Oxoglutarate <-> 3-Sulfopyruvate + L-Glutamate | cytosol | 2.6.1.1 | hpx:HMPREF0462_0731 | -
rxn33295_c: 3-Sulfino-L-Alanine:2-Oxoglutarate Aminotransferase | 3-Sulfinoalanine + 2-Oxoglutarate <-> 3-Sulfinopyruvate + L-Glutamate | cytosol | 2.6.1.1 | hpx:HMPREF0462_0731 | -
rxn34671_c: CGT | Mercaptopyruvate + L-Glutamate <-> 2-Oxoglutarate + L-Cysteine | cytosol | 2.6.1.1, 2.6.1.3 | hpx:HMPREF0462_0731 | -
rxn33352_c: L-Cysteine Hydrogen-Sulfide-Lyase (Deaminating; Pyruvate-Forming) | L-Cysteine + H2O -> H2S + NH3 + Pyruvate + H+ | cytosol | 4.1.99.1, 4.4.1.1, 4.4.1.28 | hpx:HMPREF0462_0161 | -
rxn32343_c: Cysteine Synthase | H2S + O-Acetyl-L-serine -> Acetate + L-Cysteine | cytosol | 2.5.1.47, 2.5.1.65 | hpx:HMPREF0462_0162 | -
rxn27109_c: Serine Acetyltransferase | Acetyl-CoA + L-Serine <-> O-Acetyl-L-serine + CoA | cytosol | 2.3.1.30 | hpz:HPKB_1146 | -
rxn28988_c: Putrescine Aminopropyltransferase | S-Adenosylmethioninamine + Putrescine <-> H+ + 5-Methylthioadenosine + Spermidine | cytosol | 2.5.1.16 | hpx:HMPREF0462_0574 | -
rxn34576_c: S-Adenosylmethioninamine:Spermidine 3-Aminopropyltransferase | Spermine + H+ + 5-Methylthioadenosine <-> Spermidine + S-Adenosylmethioninamine | cytosol | 2.5.1.16, 2.5.1.22 | hpx:HMPREF0462_0574 | -